Nitrogen metabolism - Burkholderia pseudomallei NCTC 13179
KEGG pathway bpk00910
Organism: Burkholderia pseudomallei NCTC 13179 (Prokaryotes > Bacteria > Betaproteobacteria > Burkholderia)
Projected from a reference pathway through KEGG orthologs, so not all of it need apply to this organism.
Class: Metabolism > Energy metabolism

## Assimilatory nitrate reduction, nitrate => ammonia (module M00531, complete in this genome)
(1) Nitrate <=> Nitrite. Nitrite + Acceptor + H2O <=> Nitrate + Reduced acceptor (R00798, EC 1.7.99.-). Catalysed by nitrate reductase / nitrite oxidoreductase, alpha subunit: BBK_5952, BBK_2648; nitrate reductase / nitrite oxidoreductase, beta subunit: narH (BBK_5953), narH (BBK_2647); assimilatory nitrate reductase catalytic subunit: BBK_950; nitrate reductase gamma subunit: narI (BBK_5955), narI (BBK_2645).
(2) Nitrite => Ammonia. Ammonia + 3 NAD+ + 2 H2O <=> Nitrite + 3 NADH + 3 H+ (R00787, EC 1.7.1.15, 1.7.1.4). Catalysed by nitrite reductase (NADH) large subunit: nirB (BBK_5866); nitrite reductase (NADH) small subunit: nirD (BBK_5867); nitrite reductase [NAD(P)H] small subunit: nirD (BBK_949); nitrite reductase [NAD(P)H] large subunit: nirB (BBK_948). Alternatively: Ammonia + 3 NADP+ + 2 H2O <=> Nitrite + 3 NADPH + 3 H+ (R00789, EC 1.7.1.4). Catalysed by nitrite reductase [NAD(P)H] small subunit: nirD; nitrite reductase [NAD(P)H] large subunit: nirB.

## Denitrification, nitrate => nitrogen (module M00529, partly present)
(1) Nitrate <=> Nitrite. Reaction R00798 (BBK_5952, BBK_2648, narH, BBK_950, narI), as in step 1 of module M00531.
(2) Nitrite => Nitric oxide. Nitric oxide + H2O + Ferricytochrome c <=> Nitrite + Ferrocytochrome c + H+ (R00783, EC 1.7.2.1). Catalysed by nitrite reductase (NO-forming): BBK_4062, nirK (BBK_4100). Alternatively: Nitric oxide + H2O + Oxidized azurin <=> Nitrite + Reduced azurin + H+ (R00785, EC 1.7.2.1). Catalysed by nitrite reductase (NO-forming): BBK_4062, nirK.
(3) Nitric oxide => Nitrous oxide. 2 Nitric oxide + 2 Ferrocytochrome c + 2 H+ <=> Nitrous oxide + 2 Ferricytochrome c + H2O (R00294, EC 1.7.2.5). Catalysed by nitric oxide reductase subunit B: BBK_4061, BBK_2604.
(4) Nitrous oxide => Nitrogen. Nitrogen + 2 Ferricytochrome c + H2O <=> Nitrous oxide + 2 Ferrocytochrome c + 2 H+ (R02804, EC 1.7.2.4). Catalysed by nitrous-oxide reductase: nosZ (BBK_3108).

## Further reactions
  Nitrate => Nitrite. Nitrate + Hydroquinone <=> Nitrite + Quinone + H2O (R09497, EC 1.7.5.1). Catalysed by nitrate reductase / nitrite oxidoreductase, alpha subunit: BBK_5952, BBK_2648; nitrate reductase / nitrite oxidoreductase, beta subunit: narH; nitrate reductase gamma subunit: narI.
  Carbamoyl phosphate => Carbamate. ATP + Carbamate <=> ADP + Carbamoyl phosphate (R01395, EC 2.7.2.2). Catalysed by carbamate kinase: arcC (BBK_3230).
  Ammonia => L-Glutamine. ATP + L-Glutamate + Ammonia <=> ADP + Orthophosphate + L-Glutamine (R00253, EC 6.3.1.2). Catalysed by glutamine synthetase: BBK_5676, BBK_2621, glnA (BBK_2639).
  L-Glutamate <=> Ammonia. L-Glutamate + NAD+ + H2O <=> 2-Oxoglutarate + Ammonia + NADH + H+ (R00243, EC 1.4.1.3). Catalysed by glutamate dehydrogenase (NAD(P)+): BBK_1997.
  L-Glutamate <=> Ammonia. L-Glutamate + NADP+ + H2O <=> 2-Oxoglutarate + Ammonia + NADPH + H+ (R00248, EC 1.4.1.13, 1.4.1.3). Catalysed by glutamate dehydrogenase (NAD(P)+): BBK_1997; glutamate synthase (NADPH) large chain: BBK_1716; glutamate synthase (NADPH) small chain: gltD (BBK_1717).
  L-Glutamine => L-Glutamate. 2 L-Glutamate + NADP+ <=> L-Glutamine + 2-Oxoglutarate + NADPH + H+ (R00114, EC 1.4.1.13). Catalysed by glutamate synthase (NADPH) large chain: BBK_1716; glutamate synthase (NADPH) small chain: gltD.
  CO2 => HCO3-. HCO3- + H+ <=> CO2 + H2O (R10092, EC 4.2.1.1). Catalysed by carbonic anhydrase: BBK_1092, cynT (BBK_1973), can (BBK_331).
  HCO3- + Cyanate => Carbamate. Cyanate + H+ + HCO3- <=> CO2 + Carbamate (R03546, EC 4.2.1.104). Catalysed by cyanate lyase: cynS (BBK_1972).
  2-Nitropropane => Nitrite. Ethylnitronate + Oxygen + Reduced FMN <=> Acetaldehyde + Nitrite + FMN + H2O (R00025, EC 1.13.12.16). Catalysed by nitronate monooxygenase: BBK_3050, BBK_1136, BBK_1580, BBK_2593.

## Other genes on the map
  BBK_5865: major Facilitator Superfamily protein [K02575]
  BBK_5957: major Facilitator Superfamily protein [K02575]
  narK (BBK_2649): nitrite transporter family protein [K02575]
  BBK_2650: major Facilitator Superfamily protein [K02575]
  BBK_1995: major Facilitator Superfamily protein [K02575]

## Modules complete in this genome
  Assimilatory nitrate reduction, nitrate => ammonia (M00531)
  Dissimilatory nitrate reduction, nitrate => ammonia (M00530)
